One subsystem of MCF-7 (SysBioChalmers/EnzymeConstrained_humanModels), a genome-scale metabolic model of Homo sapiens: 4 reactions and 7 genes.

1. (No1)
   NAD+ [cytosol] + prostaglandin F2alpha [cytosol] + 1.52877e-07 prot_P42330 [extracellular] => H+ [cytosol] + NADH [cytosol] + prostaglandin H2 [cytosol]
   Genes: AKR1C3

2. (arm)
   prostaglandin H2 => pmet_HMR_1312  (cytosol)
   Genes: PTGES3 or PTGES2 or PTGES

3. (No1)
   NADP+ [cytosol] + prostaglandin F2alpha [cytosol] + 1.10668e-06 prot_P42330 [extracellular] => H+ [cytosol] + NADPH [cytosol] + prostaglandin H2 [cytosol]
   Genes: AKR1C3

4. (arm)
   NADP+ + prostaglandin F2alpha => pmet_HMR_1327  (cytosol)
   Genes: DHRS4 or CBR1 or CBR3 or AKR1C3

Subsystem: prostaglandin biosynthesis